# Biosynthesis of secondary metabolites - Sanguibacter biliveldensis (part 2 of 2)
KEGG pathway sbil01110
Organism: Sanguibacter biliveldensis (Prokaryotes > Bacteria > Actinomycetota > Sanguibacter)
Projected from a reference pathway through KEGG orthologs, so not all of it need apply to this organism.
Only part of this genome's gene assignments is listed here.

Further reactions
- Acetyl-CoA <=> Malonyl-CoA. ATP + Acetyl-CoA + HCO3- <=> ADP + Orthophosphate + Malonyl-CoA (R00742, EC 6.4.1.2). Catalysed by acetyl-CoA/propionyl-CoA/long-chain acyl-CoA carboxylase, biotin carboxylase, biotin carboxyl carrier protein: SANBI_002491.
- Acetate <=> Acetyl-CoA. ATP + Acetate + CoA <=> AMP + Diphosphate + Acetyl-CoA (R00235, EC 6.2.1.1). Catalysed by acetyl-CoA synthetase: acs (SANBI_003270).
- Propanoyl-CoA + Acetyl-CoA <=> 2-Methylacetoacetyl-CoA. Propanoyl-CoA + Acetyl-CoA <=> CoA + 2-Methylacetoacetyl-CoA (R00927, EC 2.3.1.16). Catalysed by acetyl-CoA acyltransferase: SANBI_001568.
- cis-beta-D-Glucosyl-2-hydroxycinnamate <=> cis-2-Hydroxycinnamate. cis-beta-D-Glucosyl-2-hydroxycinnamate + H2O <=> cis-2-Hydroxycinnamate + D-Glucose (R04998, EC 3.2.1.21). Catalysed by beta-glucosidase: SANBI_000219, SANBI_000221, SANBI_000222, SANBI_000417, SANBI_000994, SANBI_001910, SANBI_003444; beta-glucosidase: SANBI_000823, SANBI_001004.
- Acetaldehyde <=> Acetate. Acetaldehyde + NADP+ + H2O <=> Acetate + NADPH + H+ (R00711, EC 1.2.1.-). Catalysed by aldehyde dehydrogenase: SANBI_001311.
- Malonyl-CoA <=> Dodecanoyl-[acyl-carrier protein]. Malonyl-CoA + Acetyl-CoA <=> Dodecanoyl-[acyl-carrier protein] (R11671). Catalysed by 3-oxoacyl-[acyl-carrier protein] reductase: SANBI_003345, SANBI_003402; [acyl-carrier-protein] S-malonyltransferase: SANBI_001375.
- Phosphoenolpyruvate + Glycerone <=> Pyruvate + Glycerone phosphate (R01012, EC 2.7.1.121). Catalysed by phosphoenolpyruvate---glycerone phosphotransferase subunit DhaK: dhaK (SANBI_002355).
- Pyruvate <=> Phosphoenolpyruvate. ATP + Pyruvate <=> ADP + Phosphoenolpyruvate (R00200, EC 2.7.1.40). Catalysed by pyruvate kinase: pyk (SANBI_002025).
- Pyruvate <=> Acetyl-CoA. Pyruvate + CoA + NAD+ <=> Acetyl-CoA + CO2 + NADH + H+ (R00209, EC 1.2.1.104). Catalysed by pyruvate dehydrogenase E1 component subunit alpha: pdhA (SANBI_001843); pyruvate dehydrogenase E1 component subunit beta: SANBI_001844; pyruvate dehydrogenase E1 component: aceE (SANBI_001378); dihydrolipoyl dehydrogenase: lpdA; pyruvate dehydrogenase E2 component (dihydrolipoyllysine-residue acetyltransferase): sucB (SANBI_001472), SANBI_001845.
- L-Tyrosine <=> 3-(4-Hydroxyphenyl)pyruvate. L-Tyrosine + 2-Oxoglutarate <=> 3-(4-Hydroxyphenyl)pyruvate + L-Glutamate (R00734, EC 2.6.1.9). Catalysed by histidinol-phosphate aminotransferase: SANBI_002209, hisC.
- Isopentenyl diphosphate + Geranyl diphosphate <=> 2-cis,6-trans-Farnesyl diphosphate. Geranyl diphosphate + Isopentenyl diphosphate <=> 2-cis,6-trans-Farnesyl diphosphate + Diphosphate (R08528, EC 2.5.1.68). Catalysed by short-chain Z-isoprenyl diphosphate synthase: SANBI_000812.
- Dimethylallyl diphosphate <=> tRNA containing 6-isopentenyladenosine. Dimethylallyl diphosphate + tRNA adenine <=> Diphosphate + tRNA containing 6-isopentenyladenosine (R01122, EC 2.5.1.75). Catalysed by tRNA dimethylallyltransferase: miaA (SANBI_002265).
- Dimethylallyl diphosphate <=> 1-Hydroxy-2-methyl-2-butenyl 4-diphosphate. Dimethylallyl diphosphate + 2 Oxidized ferredoxin + H2O <=> 1-Hydroxy-2-methyl-2-butenyl 4-diphosphate + 2 Reduced ferredoxin + 2 H+ (R08210, EC 1.17.7.4). Catalysed by 4-hydroxy-3-methylbut-2-en-1-yl diphosphate reductase: SANBI_002593.
- Menaquinone <=> Menaquinol. Menaquinone + H+ + NADH <=> Menaquinol + NAD+ (R02964, EC 1.6.5.2). Catalysed by NAD(P)H dehydrogenase (quinone): SANBI_001923; NAD(P)H dehydrogenase (quinone): SANBI_002008, SANBI_002677, SANBI_003596.
- Phylloquinol <=> Phylloquinone. Phylloquinone + NADH + H+ <=> Phylloquinol + NAD+ (R03816, EC 1.6.5.2). Catalysed by NAD(P)H dehydrogenase (quinone): SANBI_001923; NAD(P)H dehydrogenase (quinone): SANBI_002008, SANBI_002677, SANBI_003596.
- 2-Oxoglutarate <=> Succinyl-CoA. 2-Oxoglutarate + CoA + NAD+ <=> Succinyl-CoA + CO2 + NADH + H+ (R08549, EC 1.2.1.105). Catalysed by dihydrolipoyl dehydrogenase: lpdA; multifunctional 2-oxoglutarate metabolism enzyme: SANBI_000944.
- L-Glutamate <=> 2-Oxoglutarate. 2 L-Glutamate + NADP+ <=> L-Glutamine + 2-Oxoglutarate + NADPH + H+ (R00114, EC 1.4.1.13). Catalysed by glutamate synthase (NADPH) large chain: gltB (SANBI_002027); glutamate synthase (NADPH) small chain: SANBI_002026.
- L-Glutamate <=> L-Glutamyl 5-phosphate. ATP + L-Glutamate <=> ADP + L-Glutamyl 5-phosphate (R00239, EC 2.7.2.11). Catalysed by glutamate 5-kinase: proB (SANBI_001132).
- L-Glutamate <=> N-Acetyl-L-glutamate. Acetyl-CoA + L-Glutamate <=> CoA + N-Acetyl-L-glutamate (R00259, EC 2.3.1.1). Catalysed by amino-acid N-acetyltransferase: SANBI_000675; glutamate N-acetyltransferase / amino-acid N-acetyltransferase: argJ (SANBI_002187).
- N-Acetyl-L-glutamate <=> N-Acetyl-L-glutamate 5-phosphate. ATP + N-Acetyl-L-glutamate <=> ADP + N-Acetyl-L-glutamate 5-phosphate (R02649, EC 2.7.2.8). Catalysed by acetylglutamate kinase: argB (SANBI_002186).
- Uroporphyrinogen I <=> Coproporphyrinogen I. Uroporphyrinogen I <=> Coproporphyrinogen I + 4 CO2 (R04972, EC 4.1.1.37). Catalysed by uroporphyrinogen decarboxylase: hemE.
- Coproporphyrinogen III <=> Coproporphyrin III. Coproporphyrinogen III + 3 Oxygen <=> Coproporphyrin III + 3 Hydrogen peroxide (R04178, EC 1.3.3.15). Catalysed by protoporphyrinogen/coproporphyrinogen III oxidase: SANBI_003521.
- Heme <=> Heme O. Heme + H2O + trans,trans-Farnesyl diphosphate <=> Heme O + Diphosphate (R07411, EC 2.5.1.141). Catalysed by heme o synthase: SANBI_001954.
- Heme O <=> Heme A. Heme O + H2O + 2 Acceptor <=> Heme A + 2 Reduced acceptor (R07412, EC 1.17.99.9). Catalysed by heme a synthase: SANBI_002160.
- Heme <=> Biliverdin. Heme + 6 Reduced ferredoxin + 3 Oxygen + 6 H+ <=> Biliverdin + Fe2+ + CO + 6 Oxidized ferredoxin + 3 H2O (R11579, EC 1.14.15.20). Catalysed by heme oxygenase (biliverdin-producing, ferredoxin): SANBI_003466.
- 3-Phospho-D-glycerate <=> 3-Phospho-D-glyceroyl phosphate. ATP + 3-Phospho-D-glycerate <=> ADP + 3-Phospho-D-glyceroyl phosphate (R01512, EC 2.7.2.3). Catalysed by phosphoglycerate kinase: SANBI_001964.
- 3-Phospho-D-glycerate <=> 3-Phosphonooxypyruvate. 3-Phospho-D-glycerate + NAD+ <=> 3-Phosphonooxypyruvate + NADH + H+ (R01513, EC 1.1.1.95). Catalysed by D-3-phosphoglycerate dehydrogenase / 2-oxoglutarate reductase: serA (SANBI_002254).
- L-Serine <=> Pyruvate. L-Serine <=> Pyruvate + Ammonia (R00220, EC 4.3.1.17, 4.3.1.19). Catalysed by L-serine dehydratase: SANBI_003253; threonine dehydratase: ilvA (SANBI_000805).
- L-Serine <=> O-Phospho-L-serine. O-Phospho-L-serine + H2O <=> L-Serine + Orthophosphate (R00582, EC 3.1.3.3). Catalysed by phosphoserine phosphatase: serB (SANBI_002136).
- O-Phospho-L-serine <=> 3-Phosphonooxypyruvate. O-Phospho-L-serine + 2-Oxoglutarate <=> 3-Phosphonooxypyruvate + L-Glutamate (R04173, EC 2.6.1.52). Catalysed by phosphoserine aminotransferase: serC (SANBI_003014).
- L-Homocysteine <=> L-Methionine. 5-Methyltetrahydrofolate + L-Homocysteine <=> Tetrahydrofolate + L-Methionine (R00946, EC 2.1.1.13). Catalysed by 5-methyltetrahydrofolate--homocysteine methyltransferase: metH (SANBI_001526).
- 2-(2'-Methylthio)ethylmalic acid <=> 3-(2'-Methylthio)ethylmalic acid (R08620, EC 4.2.1.170). Catalysed by 3-isopropylmalate/(R)-2-methylmalate dehydratase large subunit: leuC.
- 2-Oxo-5-methylthiopentanoic acid <=> Homomethionine. 2-Oxo-5-methylthiopentanoic acid + L-Amino acid <=> Homomethionine + 2-Oxo acid (R08622, EC 2.6.1.-). Catalysed by branched-chain amino acid aminotransferase: SANBI_001067, SANBI_001609.
- L-Homocysteine <=> L-Methionine. 5-Methyltetrahydropteroyltri-L-glutamate + L-Homocysteine <=> Tetrahydropteroyltri-L-glutamate + L-Methionine (R04405, EC 2.1.1.14). Catalysed by 5-methyltetrahydropteroyltriglutamate--homocysteine methyltransferase: metE (SANBI_000054), SANBI_003654.
- D-Glycerate <=> 2-Phospho-D-glycerate. D-Glycerate + ATP <=> 2-Phospho-D-glycerate + ADP (R08572, EC 2.7.1.165). Catalysed by glycerate 2-kinase: SANBI_001486.
- 2-Phospho-D-glycerate <=> Phosphoenolpyruvate. 2-Phospho-D-glycerate <=> Phosphoenolpyruvate + H2O (R00658, EC 4.2.1.11). Catalysed by enolase 1/2/3: eno (SANBI_000768).
- 2-Phospho-D-glycerate <=> 3-Phospho-D-glycerate (R01518, EC 5.4.2.11). Catalysed by 2,3-bisphosphoglycerate-dependent phosphoglycerate mutase: SANBI_003135.
- Ammonia <=> L-Glutamine. L-Glutamine + H2O <=> L-Glutamate + Ammonia (R00256, EC 3.5.1.2, 6.3.5.5). Catalysed by glutaminase: glsA (SANBI_003725); carbamoyl-phosphate synthase large subunit: carB, SANBI_002218; carbamoyl-phosphate synthase small subunit: carA; phosphoribosylformylglycinamidine synthase subunit PurQ / glutaminase: purQ (SANBI_003414).
- Acarbose <=> Acarbose 7IV-phosphate. ATP + Acarbose <=> ADP + Acarbose 7IV-phosphate (R11184, EC 2.7.1.187). Catalysed by acarbose 7IV-phosphotransferase: SANBI_001348.
- L-Proline <=> (S)-1-Pyrroline-5-carboxylate. L-Proline + NAD+ <=> (S)-1-Pyrroline-5-carboxylate + NADH + H+ (R01248, EC 1.5.1.2). Catalysed by pyrroline-5-carboxylate reductase: proC (SANBI_002360).
- L-Proline <=> (S)-1-Pyrroline-5-carboxylate. L-Proline + NADP+ <=> (S)-1-Pyrroline-5-carboxylate + NADPH + H+ (R01251, EC 1.5.1.2). Catalysed by pyrroline-5-carboxylate reductase: proC.
- L-Proline <=> (S)-1-Pyrroline-5-carboxylate. L-Proline + Quinone <=> (S)-1-Pyrroline-5-carboxylate + Hydroquinone (R01253, EC 1.5.5.2). Catalysed by RHH-type transcriptional regulator, proline utilization regulon repressor / proline dehydrogenase / delta 1-pyrroline-5-carboxylate dehydrogenase: SANBI_003272.
- ATP + Glycerol <=> ADP + sn-Glycerol 3-phosphate (R00847, EC 2.7.1.30). Catalysed by glycerol kinase: glpK (SANBI_000671).
- Links sn-Glycerol 3-phosphate and Glycerol. sn-Glycerol 3-phosphate + H2O <=> Glycerol + Orthophosphate (R00841, EC 3.1.3.21). Catalysed by glycerol-1-phosphatase: SANBI_002172.
- Links Glycerol and Glycerone. Glycerol + NAD+ <=> Glycerone + NADH + H+ (R01034, EC 1.1.1.6). Catalysed by glycerol dehydrogenase: SANBI_000028.
- Phosphatidate <=> CDP-diacylglycerol. CTP + Phosphatidate <=> Diphosphate + CDP-diacylglycerol (R01799, EC 2.7.7.41). Catalysed by phosphatidate cytidylyltransferase: SANBI_001929, SANBI_002313.
- Phosphatidate <=> 1-Acyl-sn-glycerol 3-phosphate. Phosphatidate + CoA <=> 1-Acyl-sn-glycerol 3-phosphate + Acyl-CoA (R02241, EC 2.3.1.51). Catalysed by 1-acyl-sn-glycerol-3-phosphate acyltransferase: SANBI_001506, SANBI_001916, SANBI_001946.
- 1,2-Diacyl-sn-glycerol <=> Phosphatidate. ATP + 1,2-Diacyl-sn-glycerol <=> ADP + Phosphatidate (R02240, EC 2.7.1.107). Catalysed by diacylglycerol kinase (ATP): SANBI_001804.
- ADP <=> ATP. ATP + NDP <=> ADP + Nucleoside triphosphate (R00331, EC 2.7.4.6). Catalysed by nucleoside-diphosphate kinase: ndk (SANBI_002349).
- L-Ornithine <=> L-Glutamate 5-semialdehyde. L-Ornithine + 2-Oxoglutarate <=> L-Glutamate 5-semialdehyde + L-Glutamate (R00667, EC 2.6.1.13). Catalysed by ornithine--oxo-acid transaminase: rocD (SANBI_003008).
- L-Glutamate 5-semialdehyde <=> L-Glutamyl 5-phosphate. L-Glutamate 5-semialdehyde + Orthophosphate + NADP+ <=> L-Glutamyl 5-phosphate + NADPH + H+ (R03313, EC 1.2.1.41). Catalysed by glutamate-5-semialdehyde dehydrogenase: SANBI_001133.
- N-Acetyl-L-glutamate 5-semialdehyde <=> N-Acetyl-L-glutamate 5-phosphate. N-Acetyl-L-glutamate 5-semialdehyde + Orthophosphate + NADP+ <=> N-Acetyl-L-glutamate 5-phosphate + NADPH + H+ (R03443, EC 1.2.1.38). Catalysed by N-acetyl-gamma-glutamyl-phosphate reductase: argC (SANBI_002188).
- sn-Glycerol 3-phosphate <=> Glycerone phosphate. sn-Glycerol 3-phosphate + NAD+ <=> Glycerone phosphate + NADH + H+ (R00842, EC 1.1.1.94). Catalysed by glycerol-3-phosphate dehydrogenase (NAD(P)+): SANBI_001102.
- sn-Glycerol 3-phosphate <=> Glycerone phosphate. sn-Glycerol 3-phosphate + NADP+ <=> Glycerone phosphate + NADPH + H+ (R00844, EC 1.1.1.94). Catalysed by glycerol-3-phosphate dehydrogenase (NAD(P)+): SANBI_001102.
- sn-Glycerol 3-phosphate <=> Glycerone phosphate. sn-Glycerol 3-phosphate + FAD <=> Glycerone phosphate + FADH2 (R00848, EC 1.1.5.3). Catalysed by glycerol-3-phosphate dehydrogenase: SANBI_000673.
- D-Ribulose 5-phosphate <=> D-Xylulose 5-phosphate (R01529, EC 5.1.3.1). Catalysed by ribulose-phosphate 3-epimerase: rpe (SANBI_001758).
- 2-Polyprenyl-6-methoxy-1,4-benzoquinone <=> 2-Polyprenyl-3-methyl-6-methoxy-1,4-benzoquinone. 2-Polyprenyl-6-methoxy-1,4-benzoquinone + S-Adenosyl-L-methionine <=> 2-Polyprenyl-3-methyl-6-methoxy-1,4-benzoquinone + S-Adenosyl-L-homocysteine (R08774). Catalysed by demethylmenaquinone methyltransferase / 2-methoxy-6-polyprenyl-1,4-benzoquinol methylase: SANBI_000724.
- D-Fructose 6-phosphate <=> D-Fructose 1,6-bisphosphate. ATP + D-Fructose 6-phosphate <=> ADP + D-Fructose 1,6-bisphosphate (R00756, EC 2.7.1.11). Catalysed by ATP-dependent phosphofructokinase / diphosphate-dependent phosphofructokinase: SANBI_001983.
- D-Fructose 1,6-bisphosphate <=> Glycerone phosphate + D-Glyceraldehyde 3-phosphate (R01068, EC 4.1.2.13). Catalysed by fructose-bisphosphate aldolase, class II: SANBI_000192, SANBI_000285, fbaA (SANBI_003434).
- D-Glyceraldehyde 3-phosphate <=> Glycerone phosphate (R01015, EC 5.3.1.1). Catalysed by triosephosphate isomerase (TIM): tpiA (SANBI_001963).
- D-Glyceraldehyde 3-phosphate <=> 3-Phospho-D-glyceroyl phosphate. D-Glyceraldehyde 3-phosphate + Orthophosphate + NAD+ <=> 3-Phospho-D-glyceroyl phosphate + NADH + H+ (R01061, EC 1.2.1.12). Catalysed by glyceraldehyde 3-phosphate dehydrogenase (phosphorylating): gap (SANBI_001965).
- D-Glyceraldehyde 3-phosphate + D-Fructose 6-phosphate <=> D-Erythrose 4-phosphate + D-Xylulose 5-phosphate. D-Fructose 6-phosphate + D-Glyceraldehyde 3-phosphate <=> D-Erythrose 4-phosphate + D-Xylulose 5-phosphate (R01067, EC 2.2.1.1). Catalysed by transketolase: tkt (SANBI_001955).
- D-Glyceraldehyde 3-phosphate + Sedoheptulose 7-phosphate <=> D-Xylulose 5-phosphate + D-Ribose 5-phosphate. Sedoheptulose 7-phosphate + D-Glyceraldehyde 3-phosphate <=> D-Ribose 5-phosphate + D-Xylulose 5-phosphate (R01641, EC 2.2.1.1). Catalysed by transketolase: tkt.
- D-Ribose 5-phosphate <=> 5-Phospho-alpha-D-ribose 1-diphosphate. ATP + D-Ribose 5-phosphate <=> AMP + 5-Phospho-alpha-D-ribose 1-diphosphate (R01049, EC 2.7.6.1). Catalysed by ribose-phosphate pyrophosphokinase: SANBI_002957.
- D-Ribose 5-phosphate <=> D-Ribulose 5-phosphate (R01056, EC 5.3.1.6). Catalysed by ribose 5-phosphate isomerase B: SANBI_002325, SANBI_002411.
- D-Glyceraldehyde 3-phosphate + Sedoheptulose 7-phosphate <=> D-Erythrose 4-phosphate + D-Fructose 6-phosphate. Sedoheptulose 7-phosphate + D-Glyceraldehyde 3-phosphate <=> D-Erythrose 4-phosphate + D-Fructose 6-phosphate (R08575, EC 2.2.1.2). Catalysed by transaldolase: tal (SANBI_001956).
- D-Fructose 6-phosphate <=> D-Fructose 1,6-bisphosphate. Diphosphate + D-Fructose 6-phosphate <=> Orthophosphate + D-Fructose 1,6-bisphosphate (R00764, EC 2.7.1.90). Catalysed by diphosphate-dependent phosphofructokinase: SANBI_001507; ATP-dependent phosphofructokinase / diphosphate-dependent phosphofructokinase: SANBI_001983.
- L-2-Aminoadipate <=> 2-Oxoadipate. L-2-Aminoadipate + 2-Oxoglutarate <=> 2-Oxoadipate + L-Glutamate (R01939, EC 2.6.1.39). Catalysed by 2-aminoadipate transaminase: SANBI_003748.
- 2-Oxoadipate <=> Glutaryl-CoA. 2-Oxoadipate + CoA + NAD+ <=> Glutaryl-CoA + CO2 + NADH + H+ (R01933, EC 1.2.1.-). Catalysed by dihydrolipoyl dehydrogenase: lpdA.
- Deacetylcephalosporin C <=> Cephalosporin C. Cephalosporin C + H2O <=> Deacetylcephalosporin C + Acetate (R03062, EC 3.1.1.41). Catalysed by cephalosporin-C deacetylase: SANBI_000126, SANBI_000548, SANBI_003240.
- Indole <=> L-Tryptophan. L-Serine + Indole <=> L-Tryptophan + H2O (R00674, EC 4.2.1.20). Catalysed by tryptophan synthase alpha chain: trpA; tryptophan synthase beta chain: trpB.
- Urea-1-carboxylate <=> CO2. Urea-1-carboxylate + H2O <=> 2 CO2 + 2 Ammonia (R00005, EC 3.5.1.54). Catalysed by allophanate hydrolase: atzF (SANBI_001635).
- Propanoyl-CoA <=> (S)-Methylmalonyl-CoA. ATP + Propanoyl-CoA + HCO3- <=> ADP + Orthophosphate + (S)-Methylmalonyl-CoA (R01859, EC 6.4.1.3). Catalysed by acetyl-CoA/propionyl-CoA/long-chain acyl-CoA carboxylase, biotin carboxylase, biotin carboxyl carrier protein: SANBI_002491; propionyl-CoA/long-chain acyl-CoA carboxylase carboxyl transferase subunit: SANBI_002485.
- Prephenate <=> 3-(4-Hydroxyphenyl)pyruvate. Prephenate + NAD+ <=> 3-(4-Hydroxyphenyl)pyruvate + CO2 + NADH + H+ (R01728, EC 1.3.1.12). Catalysed by prephenate dehydrogenase: SANBI_002547.
- Isocitrate <=> Oxalosuccinate. Isocitrate + NADP+ <=> Oxalosuccinate + NADPH + H+ (R01899, EC 1.1.1.42). Catalysed by isocitrate dehydrogenase: SANBI_003705.
- Oxalosuccinate <=> 2-Oxoglutarate. Oxalosuccinate <=> 2-Oxoglutarate + CO2 (R00268, EC 1.1.1.42). Catalysed by isocitrate dehydrogenase: SANBI_003705.
- (S)-Malate <=> Oxaloacetate. (S)-Malate + Quinone <=> Oxaloacetate + Hydroquinone (R00361, EC 1.1.5.4). Catalysed by malate dehydrogenase (quinone): SANBI_001272.
- (S)-Malate <=> Fumarate. (S)-Malate <=> Fumarate + H2O (R01082, EC 4.2.1.2). Catalysed by fumarate hydratase, class II: SANBI_002602.
- D-Glucose 1-phosphate <=> alpha-D-Glucose 6-phosphate (R00959, EC 5.4.2.2). Catalysed by phosphoglucomutase: pgm (SANBI_000158).
- alpha-D-Glucose 6-phosphate <=> beta-D-Glucose 6-phosphate (R02739, EC 5.1.3.15, 5.3.1.9). Catalysed by glucose-6-phosphate 1-epimerase: SANBI_002161; glucose-6-phosphate isomerase: pgi (SANBI_000482).
- beta-D-Glucose 6-phosphate <=> D-Glucono-1,5-lactone 6-phosphate. beta-D-Glucose 6-phosphate + NADP+ <=> D-Glucono-1,5-lactone 6-phosphate + NADPH + H+ (R02736, EC 1.1.1.363, 1.1.1.49). Catalysed by glucose-6-phosphate 1-dehydrogenase: zwf (SANBI_001957).
- D-Glucono-1,5-lactone 6-phosphate <=> 6-Phospho-D-gluconate. D-Glucono-1,5-lactone 6-phosphate + H2O <=> 6-Phospho-D-gluconate (R02035, EC 3.1.1.31). Catalysed by 6-phosphogluconolactonase: pgl (SANBI_001959).
- 6-Phospho-D-gluconate <=> D-Ribulose 5-phosphate. 6-Phospho-D-gluconate + NADP+ <=> D-Ribulose 5-phosphate + CO2 + NADPH + H+ (R01528, EC 1.1.1.44). Catalysed by 6-phosphogluconate dehydrogenase: gnd (SANBI_000003), gndA (SANBI_001573).
- 6-Phospho-D-gluconate <=> D-Ribulose 5-phosphate. 6-Phospho-D-gluconate + NAD+ <=> D-Ribulose 5-phosphate + CO2 + NADH + H+ (R10221, EC 1.1.1.343). Catalysed by 6-phosphogluconate dehydrogenase: gnd, gndA.
- beta-D-Glucose 6-phosphate <=> D-Glucono-1,5-lactone 6-phosphate. beta-D-Glucose 6-phosphate + NAD+ <=> D-Glucono-1,5-lactone 6-phosphate + NADH + H+ (R10907, EC 1.1.1.363). Catalysed by glucose-6-phosphate 1-dehydrogenase: zwf.
- alpha-D-Glucose 6-phosphate <=> beta-D-Fructose 6-phosphate (R02740, EC 5.3.1.9). Catalysed by glucose-6-phosphate isomerase: pgi.
- alpha-D-Glucose 6-phosphate <=> D-Fructose 6-phosphate (R13199, EC 5.3.1.9). Catalysed by glucose-6-phosphate isomerase: pgi.
- D-Glucose 1-phosphate <=> D-Glucose 6-phosphate (R08639, EC 5.4.2.2). Catalysed by phosphoglucomutase: pgm.
- D-Glucose 6-phosphate <=> D-Glucose. ATP + D-Glucose <=> ADP + D-Glucose 6-phosphate (R00299, EC 2.7.1.2). Catalysed by glucokinase: SANBI_000064, SANBI_000194, SANBI_001504.
- D-Gluconic acid <=> 6-Phospho-D-gluconate. ATP + D-Gluconic acid <=> ADP + 6-Phospho-D-gluconate (R01737, EC 2.7.1.12). Catalysed by gluconokinase: SANBI_003659.
- D-Glucose 6-phosphate <=> D-Fructose 6-phosphate (R00771, EC 5.3.1.9). Catalysed by glucose-6-phosphate isomerase: pgi.
- D-Glucose 6-phosphate <=> 1D-myo-Inositol 3-phosphate (R07324, EC 5.5.1.4). Catalysed by myo-inositol-1-phosphate synthase: SANBI_003736.
- 1D-myo-Inositol 3-phosphate <=> myo-Inositol. 1D-myo-Inositol 3-phosphate + H2O <=> myo-Inositol + Orthophosphate (R01187, EC 3.1.3.25). Catalysed by myo-inositol-1(or 4)-monophosphatase: SANBI_001534.
- Starch <=> D-Glucose 1-phosphate. Starch + Orthophosphate <=> Amylose + D-Glucose 1-phosphate (R02111, EC 2.4.1.1). Catalysed by glycogen phosphorylase: glgP (SANBI_001027); 4-alpha-glucanotransferase: malQ (SANBI_002419).
- Starch <=> Maltose + Dextrin. Starch <=> Dextrin + Maltose (R02112, EC 3.2.1.1, 3.2.1.133). Catalysed by cyclomaltodextrinase / maltogenic alpha-amylase / neopullulanase: SANBI_002415; maltose alpha-D-glucosyltransferase / alpha-amylase: treS (SANBI_001025).
- Maltodextrin <=> Maltose. Maltodextrin + H2O <=> Maltose (R11262, EC 3.2.1.1, 3.2.1.133). Catalysed by cyclomaltodextrinase / maltogenic alpha-amylase / neopullulanase: SANBI_002415; maltose alpha-D-glucosyltransferase / alpha-amylase: treS.
- L-Homoserine <=> O-Succinyl-L-homoserine. Succinyl-CoA + L-Homoserine <=> CoA + O-Succinyl-L-homoserine (R01777, EC 2.3.1.46). Catalysed by homoserine O-acetyltransferase/O-succinyltransferase: SANBI_003164.
- O-Succinyl-L-homoserine <=> Succinate + L-Cystathionine. O-Succinyl-L-homoserine + L-Cysteine <=> L-Cystathionine + Succinate (R03260, EC 2.5.1.48). Catalysed by cystathionine gamma-synthase: SANBI_001103.
- Succinate <=> Succinyl-CoA. ATP + Succinate + CoA <=> ADP + Orthophosphate + Succinyl-CoA (R00405, EC 6.2.1.5). Catalysed by succinyl-CoA synthetase alpha subunit: sucD (SANBI_002786); succinyl-CoA synthetase beta subunit: sucC (SANBI_002787).
- Succinate <=> Fumarate. Quinone + Succinate <=> Hydroquinone + Fumarate (R02164, EC 1.3.5.1). Catalysed by succinate dehydrogenase flavoprotein subunit: SANBI_000637, SANBI_001812, sdhA (SANBI_002526); succinate dehydrogenase iron-sulfur subunit: SANBI_001813, SANBI_002527.
- L-Threonine <=> Glycine. L-Threonine <=> Glycine + Acetaldehyde (R00751, EC 4.1.2.48). Catalysed by threonine aldolase: SANBI_002930.
- L-Threonine <=> 2-Oxobutanoate. L-Threonine <=> 2-Oxobutanoate + Ammonia (R00996, EC 4.3.1.19). Catalysed by threonine dehydratase: ilvA.
- Penicillin <=> 6-Aminopenicillanate. Penicillin + H2O <=> Carboxylate + 6-Aminopenicillanate (R02170, EC 3.5.1.11). Catalysed by penicillin G amidase: SANBI_002995.
- Fe-coproporphyrin III <=> Coproporphyrin III. Fe-coproporphyrin III + 2 H+ <=> Coproporphyrin III + Fe2+ (R11329, EC 4.99.1.9). Catalysed by protoporphyrin/coproporphyrin ferrochelatase: SANBI_000819.
- Aminofructose 6-phosphate <=> Iminoerythrose 4-phosphate. Aminofructose 6-phosphate + D-Ribose 5-phosphate <=> Iminoerythrose 4-phosphate + Sedoheptulose 7-phosphate (R06590, EC 2.2.1.1). Catalysed by transketolase: tkt.
- AMP <=> ADP. ATP + AMP <=> 2 ADP (R00127, EC 2.7.4.3). Catalysed by adenylate kinase: SANBI_002881.
- IMP <=> 1-(5'-Phosphoribosyl)-5-formamido-4-imidazolecarboxamide. IMP + H2O <=> 1-(5'-Phosphoribosyl)-5-formamido-4-imidazolecarboxamide (R01127, EC 3.5.4.10). Catalysed by phosphoribosylaminoimidazolecarboxamide formyltransferase / IMP cyclohydrolase: purH (SANBI_002782).
- IMP <=> Xanthosine 5'-phosphate. IMP + NAD+ + H2O <=> Xanthosine 5'-phosphate + NADH + H+ (R01130, EC 1.1.1.205). Catalysed by IMP dehydrogenase: SANBI_002833, guaB (SANBI_002836).
- Xanthosine 5'-phosphate <=> Xanthine. Xanthosine 5'-phosphate + Diphosphate <=> Xanthine + 5-Phospho-alpha-D-ribose 1-diphosphate (R02142, EC 2.4.2.8). Catalysed by hypoxanthine phosphoribosyltransferase: hpt (SANBI_003157).
- Xanthosine 5'-phosphate <=> Xanthosine. Xanthosine 5'-phosphate + H2O <=> Xanthosine + Orthophosphate (R02719, EC 3.1.3.5). Catalysed by 5'-nucleotidase: SANBI_003438.
- Xanthosine <=> Xanthine. Xanthosine + Orthophosphate <=> Xanthine + alpha-D-Ribose 1-phosphate (R02297, EC 2.4.2.1). Catalysed by purine-nucleoside phosphorylase: SANBI_002499.
- L-Asparagine <=> L-Aspartate. L-Asparagine + H2O <=> L-Aspartate + Ammonia (R00485, EC 3.5.1.1). Catalysed by L-asparaginase: SANBI_003650.
- L-Asparagine <=> L-Aspartate. ATP + L-Aspartate + L-Glutamine + H2O <=> AMP + Diphosphate + L-Asparagine + L-Glutamate (R00578, EC 6.3.5.4). Catalysed by asparagine synthase (glutamine-hydrolysing): SANBI_001995.
- (S)-Lactate <=> Pyruvate. (S)-Lactate + NAD+ <=> Pyruvate + NADH + H+ (R00703, EC 1.1.1.27). Catalysed by L-lactate dehydrogenase: SANBI_002260.
- Ethanol <=> Acetaldehyde. Ethanol + NADP+ <=> Acetaldehyde + NADPH + H+ (R00746, EC 1.1.1.2). Catalysed by alcohol dehydrogenase (NADP+): SANBI_001902.
- Ethanol <=> Acetaldehyde. Ethanol + NAD+ <=> Acetaldehyde + NADH + H+ (R00754, EC 1.1.1.1). Catalysed by acetaldehyde dehydrogenase / alcohol dehydrogenase: adhE (SANBI_000952); alcohol dehydrogenase, propanol-preferring: SANBI_000042, SANBI_002212.
- 5-Phosphoribosylamine <=> 5-Phospho-alpha-D-ribose 1-diphosphate. 5-Phosphoribosylamine + Diphosphate + L-Glutamate <=> L-Glutamine + 5-Phospho-alpha-D-ribose 1-diphosphate + H2O (R01072, EC 2.4.2.14). Catalysed by amidophosphoribosyltransferase: purF (SANBI_003325).
- L-Leucine <=> 4-Methyl-2-oxopentanoate. L-Leucine + 2-Oxoglutarate <=> 4-Methyl-2-oxopentanoate + L-Glutamate (R01090, EC 2.6.1.42). Catalysed by branched-chain amino acid aminotransferase: SANBI_001067, SANBI_001609.
- Butanoyl-CoA <=> Crotonoyl-CoA. Butanoyl-CoA + FAD <=> FADH2 + Crotonoyl-CoA (R01175, EC 1.3.3.6). Catalysed by acyl-CoA oxidase: SANBI_003393.
- alpha-D-Glucose <=> beta-D-Glucose (R01602, EC 5.1.3.3). Catalysed by aldose 1-epimerase: SANBI_002697.
- beta-D-Glucose <=> beta-D-Glucose 6-phosphate. ATP + beta-D-Glucose <=> ADP + beta-D-Glucose 6-phosphate (R01600, EC 2.7.1.2). Catalysed by glucokinase: SANBI_000064, SANBI_000194, SANBI_001504.
- beta-D-Glucose <=> beta-D-Glucose 6-phosphate. Polyphosphate + beta-D-Glucose <=> Polyphosphate + beta-D-Glucose 6-phosphate (R02187, EC 2.7.1.63). Catalysed by polyphosphate glucokinase: SANBI_001450, SANBI_002870.
- Apo-[acyl-carrier protein] <=> Acyl-carrier protein. CoA + Apo-[acyl-carrier protein] <=> Adenosine 3',5'-bisphosphate + Acyl-carrier protein (R01625, EC 2.7.8.7). Catalysed by holo-[acyl-carrier protein] synthase: SANBI_002858.
- alpha-D-Glucose <=> alpha-D-Glucose 6-phosphate. ATP + alpha-D-Glucose <=> ADP + alpha-D-Glucose 6-phosphate (R01786, EC 2.7.1.2). Catalysed by glucokinase: SANBI_000064, SANBI_000194, SANBI_001504.
- alpha-D-Glucose <=> alpha-D-Glucose 6-phosphate. Polyphosphate + alpha-D-Glucose <=> Polyphosphate + alpha-D-Glucose 6-phosphate (R02189, EC 2.7.1.63). Catalysed by polyphosphate glucokinase: SANBI_001450, SANBI_002870.
- N-Acetylornithine <=> N-Acetyl-L-glutamate 5-semialdehyde. N-Acetylornithine + 2-Oxoglutarate <=> N-Acetyl-L-glutamate 5-semialdehyde + L-Glutamate (R02283, EC 2.6.1.11). Catalysed by acetylornithine/N-succinyldiaminopimelate aminotransferase: SANBI_002185.
- Prunasin <=> Mandelonitrile. Prunasin + H2O <=> Mandelonitrile + D-Glucose (R02558, EC 3.2.1.21). Catalysed by beta-glucosidase: SANBI_000219, SANBI_000221, SANBI_000222, SANBI_000417, SANBI_000994, SANBI_001910, SANBI_003444; beta-glucosidase: SANBI_000823, SANBI_001004.
- Prunasin <=> Amygdalin. Prunasin + D-Glucose <=> Amygdalin + H2O (R02985, EC 3.2.1.21). Catalysed by beta-glucosidase: SANBI_000219, SANBI_000221, SANBI_000222, SANBI_000417, SANBI_000994, SANBI_001910, SANBI_003444; beta-glucosidase: SANBI_000823, SANBI_001004.
- Links (S)-2-Methylbutanoyl-CoA and CoA. (S)-2-Methylbutanoyl-CoA + Enzyme N6-(dihydrolipoyl)lysine <=> CoA + [Dihydrolipoyllysine-residue (2-methylpropanoyl)transferase] S-(2-methylbutanoyl)dihydrolipoyllysine (R03174, EC 2.3.1.168). Catalysed by 2-oxoisovalerate dehydrogenase E2 component (dihydrolipoyl transacylase): SANBI_003495.
- 5-Phosphoribosylamine <=> 5'-Phosphoribosylglycinamide. ATP + 5-Phosphoribosylamine + Glycine <=> ADP + Orthophosphate + 5'-Phosphoribosylglycinamide (R04144, EC 6.3.4.13). Catalysed by phosphoribosylamine---glycine ligase: purD (SANBI_003425).
- 5'-Phosphoribosylglycinamide <=> 5'-Phosphoribosyl-N-formylglycinamide. 10-Formyltetrahydrofolate + 5'-Phosphoribosylglycinamide <=> Tetrahydrofolate + 5'-Phosphoribosyl-N-formylglycinamide (R04325, EC 2.1.2.2). Catalysed by phosphoribosylglycinamide formyltransferase 1: purN (SANBI_002783).
- 5'-Phosphoribosyl-N-formylglycinamide <=> 2-(Formamido)-N1-(5'-phosphoribosyl)acetamidine. ATP + 5'-Phosphoribosyl-N-formylglycinamide + L-Glutamine + H2O <=> ADP + Orthophosphate + 2-(Formamido)-N1-(5'-phosphoribosyl)acetamidine + L-Glutamate (R04463, EC 6.3.5.3). Catalysed by phosphoribosylformylglycinamidine synthase subunit PurS: purS (SANBI_003415); phosphoribosylformylglycinamidine synthase subunit PurQ / glutaminase: purQ; phosphoribosylformylglycinamidine synthase subunit PurL: purL (SANBI_003384).
- 2-(Formamido)-N1-(5'-phosphoribosyl)acetamidine <=> Aminoimidazole ribotide. ATP + 2-(Formamido)-N1-(5'-phosphoribosyl)acetamidine <=> ADP + Orthophosphate + Aminoimidazole ribotide (R04208, EC 6.3.3.1). Catalysed by phosphoribosylformylglycinamidine cyclo-ligase: purM (SANBI_003324).
- Aminoimidazole ribotide <=> 5-Carboxyamino-1-(5-phospho-D-ribosyl)imidazole. ATP + Aminoimidazole ribotide + HCO3- <=> ADP + Orthophosphate + 5-Carboxyamino-1-(5-phospho-D-ribosyl)imidazole (R07404, EC 6.3.4.18). Catalysed by 5-(carboxyamino)imidazole ribonucleotide synthase: SANBI_000838.
- 5-Carboxyamino-1-(5-phospho-D-ribosyl)imidazole <=> 1-(5-Phospho-D-ribosyl)-5-amino-4-imidazolecarboxylate (R07405, EC 5.4.99.18). Catalysed by 5-(carboxyamino)imidazole ribonucleotide mutase: purE (SANBI_000839).
- 1-(5-Phospho-D-ribosyl)-5-amino-4-imidazolecarboxylate <=> 1-(5'-Phosphoribosyl)-5-amino-4-(N-succinocarboxamide)-imidazole. ATP + 1-(5-Phospho-D-ribosyl)-5-amino-4-imidazolecarboxylate + L-Aspartate <=> ADP + Orthophosphate + 1-(5'-Phosphoribosyl)-5-amino-4-(N-succinocarboxamide)-imidazole (R04591, EC 6.3.2.6). Catalysed by phosphoribosylaminoimidazole-succinocarboxamide synthase: SANBI_003424.
- 1-(5'-Phosphoribosyl)-5-amino-4-(N-succinocarboxamide)-imidazole <=> 1-(5'-Phosphoribosyl)-5-amino-4-imidazolecarboxamide. 1-(5'-Phosphoribosyl)-5-amino-4-(N-succinocarboxamide)-imidazole <=> Fumarate + 1-(5'-Phosphoribosyl)-5-amino-4-imidazolecarboxamide (R04559, EC 4.3.2.2). Catalysed by adenylosuccinate lyase: purB (SANBI_003514).
- 1-(5'-Phosphoribosyl)-5-amino-4-imidazolecarboxamide <=> 1-(5'-Phosphoribosyl)-5-formamido-4-imidazolecarboxamide. 10-Formyltetrahydrofolate + 1-(5'-Phosphoribosyl)-5-amino-4-imidazolecarboxamide <=> Tetrahydrofolate + 1-(5'-Phosphoribosyl)-5-formamido-4-imidazolecarboxamide (R04560, EC 2.1.2.3). Catalysed by phosphoribosylaminoimidazolecarboxamide formyltransferase / IMP cyclohydrolase: purH.
- 5'-Phosphoribosylglycinamide <=> 5'-Phosphoribosyl-N-formylglycinamide. Formate + ATP + 5'-Phosphoribosylglycinamide <=> ADP + Orthophosphate + 5'-Phosphoribosyl-N-formylglycinamide (R06974, EC 6.3.1.21). Catalysed by phosphoribosylglycinamide formyltransferase 2: purT (SANBI_003436).
- 2-Octaprenyl-6-methoxy-1,4-benzoquinone <=> 2-Octaprenyl-3-methyl-6-methoxy-1,4-benzoquinone. 2-Octaprenyl-6-methoxy-1,4-benzoquinone + S-Adenosyl-L-methionine <=> 2-Octaprenyl-3-methyl-6-methoxy-1,4-benzoquinone + S-Adenosyl-L-homocysteine (R04990). Catalysed by demethylmenaquinone methyltransferase / 2-methoxy-6-polyprenyl-1,4-benzoquinol methylase: SANBI_000724.
- Very-long-chain acyl-CoA <=> Very-long-chain alpha-carboxyacyl-CoA. ATP + Very-long-chain acyl-CoA + HCO3- <=> ADP + Orthophosphate + Very-long-chain alpha-carboxyacyl-CoA (R13256, EC 6.4.1.-). Catalysed by acetyl-CoA/propionyl-CoA/long-chain acyl-CoA carboxylase, biotin carboxylase, biotin carboxyl carrier protein: SANBI_002491; propionyl-CoA/long-chain acyl-CoA carboxylase carboxyl transferase subunit: SANBI_002485.
- Links Very-long-chain acyl-[acyl-carrier protein] and Very-long-chain trans-2-enoyl-[acyl-carrier protein]. Very-long-chain acyl-[acyl-carrier protein] + NAD+ <=> Very-long-chain trans-2-enoyl-[acyl-carrier protein] + NADH + H+ (R13265, EC 1.3.1.118). Catalysed by meromycolic acid enoyl-[acyl-carrier protein] reductase: fabI.
- UDP-glucose <=> D-Glucose 1-phosphate. UTP + D-Glucose 1-phosphate <=> Diphosphate + UDP-glucose (R00289, EC 2.7.7.9). Catalysed by UTP--glucose-1-phosphate uridylyltransferase: SANBI_001944.
- D-Fructose <=> D-Fructose 6-phosphate. ATP + D-Fructose <=> ADP + D-Fructose 6-phosphate (R00760, EC 2.7.1.4). Catalysed by fructokinase: SANBI_000289, SANBI_002600.
- Sucrose <=> D-Fructose. Sucrose + H2O <=> D-Fructose + D-Glucose (R00801, EC 3.2.1.20, 3.2.1.26). Catalysed by alpha-glucosidase: SANBI_001349, SANBI_001354; beta-fructofuranosidase: SANBI_001197.
- UDP-glucose <=> alpha,alpha'-Trehalose 6-phosphate. UDP-glucose + alpha-D-Glucose 6-phosphate <=> UDP + alpha,alpha'-Trehalose 6-phosphate (R02737, EC 2.4.1.15). Catalysed by trehalose 6-phosphate synthase: SANBI_003114.
- alpha,alpha'-Trehalose 6-phosphate <=> alpha,alpha-Trehalose. alpha,alpha'-Trehalose 6-phosphate + H2O <=> alpha,alpha-Trehalose + Orthophosphate (R02778, EC 3.1.3.12). Catalysed by trehalose 6-phosphate phosphatase: otsB (SANBI_003115).
- (S)-3-Methyl-2-oxopentanoic acid + Enzyme N6-(lipoyl)lysine <=> [Dihydrolipoyllysine-residue (2-methylpropanoyl)transferase] S-(2-methylbutanoyl)dihydrolipoyllysine + CO2 (R04225, EC 1.2.4.4). Catalysed by 2-oxoisovalerate dehydrogenase E1 component subunit alpha: pdhA (SANBI_003497); 2-oxoisovalerate dehydrogenase E1 component subunit beta: SANBI_003496.
- Enzyme N6-(dihydrolipoyl)lysine + NAD+ <=> Enzyme N6-(lipoyl)lysine + NADH + H+ (R07618, EC 1.8.1.4). Catalysed by dihydrolipoyl dehydrogenase: lpdA.
- Long-chain acyl-[acyl-carrier protein] + NAD+ <=> Long-chain trans-2-enoyl-[acyl-carrier protein] + NADH + H+ (R13261, EC 1.3.1.118). Catalysed by meromycolic acid enoyl-[acyl-carrier protein] reductase: fabI.
- Sinigrin-6-phosphate + H2O <=> Allyl isothiocyanate + Sulfate + D-Glucose 6-phosphate (R13792, EC 3.2.1.86). Catalysed by 6-phospho-beta-glucosidase: SANBI_002754.

Modules complete in this genome
- Valine/isoleucine biosynthesis, pyruvate => valine / 2-oxobutanoate => isoleucine (M00019)
- Cysteine biosynthesis, serine => cysteine (M00021)
- C10-C20 isoprenoid biosynthesis, bacteria (M00364)
- C10-C20 isoprenoid biosynthesis, archaea (M00365)
- Pantothenate biosynthesis, valine/L-aspartate => pantothenate (M00119)
- Threonine biosynthesis, aspartate => homoserine => threonine (M00018)
- C5 isoprenoid biosynthesis, non-mevalonate pathway (M00096)
- Leucine biosynthesis, 2-oxoisovalerate => 2-oxoisocaproate (M00432)
- Siroheme biosynthesis, glutamyl-tRNA => siroheme (M00846)
- dTDP-L-Rha biosynthesis, Glc-1P => dTDP-L-Rha (M00793)
- Ornithine-ammonia cycle (M00978)
